Gut microbiome atlas model msp_1331: Exchange and demand reactions
Organism: Hafnia paralvei (metagenomic species pangenome msp_1331)
124 reactions.

Boundary reactions, boundary, both ways: Cl-; Cu2+; Mg; Ca2+; H2O; Fe2+; fe3; L-Alanine; L-Arginine; L-Asparagine; L-Aspartate; L-Cysteine; L-Glutamate; L-Glutamine; L-Histidine; L-Isoleucine; L-Leucine; L-Lysine; L-Methionine; L-Phenylalanine; L-Threonine; L-Tryptophan; L-Tyrosine; L-Valine; Glycine; L-Proline; Mn2+; Co2+; Folate; H+; Zn2+; L-Serine.
Boundary reactions, boundary, closed by default: Sulfate; O2; H2S; Allantoin; Amylotriose; BIOT; Cytidine; Cytosine; D-Alanine; Deoxyguanosine; Deoxyinosine; Deoxyuridine; Glycerol; GSH; Guanine; Homocysteine; L-Inositol; Ornithine; PPi; XAN; 5'-Deoxyadenosine; Calomide; Carnosine; Cbl; Cys-Gly; Glycolaldehyde; Maltohexaose; Methanol; N-Acetyl-D-glucosamine; PM; Putrescine; Spermidine; Taurine; Thiamin; Oxidized glutathione; Adenine; Nicotinamide; D-Glutamate; N-Acetyl-D-mannosamine; Siroheme; Pimelate; Menaquinone 7; 2-Demethylmenaquinone 8; Menaquinone 8; Ubiquinone-8; ABEE; Neu5Ac; Nicotinamide ribonucleotide; 1,2-Diacyl-sn-glycerol dioctadecanoyl; Amylose; H2O2; Sulfite.
Boundary reactions, boundary, leaves the system: NH3; Biomass; D-Lactate; Ethanol; Formate; L-Lactate; Propionate; CO2; Acetate; Succinate; (S,S)-2,3-Butanediol; Acetaldehyde; Acetoacetate; Fumarate; Isovaleric acid.
Boundary reactions, boundary, enters the system: Nitrite; Phosphate; D-Glucose; Adenosine; AMP; Deoxyadenosine; Deoxycytidine; D-Ribose; Heme; HYXN; Inosine; LACT; Maltose; Niacin; Pyridoxal; Riboflavin; Thymidine; Thyminose; Uracil; Uridine; PAN; D-Fructose; D-Mannose; beta D-Galactose; Starch.